Glycine, serine and threonine metabolism in Salinicoccus halodurans
Subsystem of KBase model GCF_001005905.1, a genome-scale metabolic model of Salinicoccus halodurans. It holds 23 reactions and 33 genes.
The model file names no subsystems; reactions are grouped by the subsystem or pathway that their identifiers have in BiGG, VMH, KEGG or MetaCyc, so a group may be only a fragment of its pathway.

1. ATP:L-aspartate 4-phosphotransferase (rxn00337_c0), EC 2.7.2.4
   ATP + L-Aspartate <=> ADP + 4-Phospho-L-aspartate  (cytosol)
   Genes: AAT16_RS07770 and AAT16_RS06550
   KEGG R00480

2. L-Aspartate-4-semialdehyde:NADP+ oxidoreductase (phosphorylating) (rxn01643_c0), EC 1.2.1.11
   NADPH + H+ + 4-Phospho-L-aspartate => NADP + Phosphate + L-Aspartate4-semialdehyde  (cytosol)
   Genes: AAT16_RS07765
   KEGG R02291

3. L-Homoserine:NAD+ oxidoreductase (rxn01301_c0), EC 1.1.1.3
   NAD + L-Homoserine <=> NADH + H+ + L-Aspartate4-semialdehyde  (cytosol)
   Genes: AAT16_RS06555
   KEGG R01773

4. L-Homoserine:NADP+ oxidoreductase (rxn01302_c0), EC 1.1.1.3
   NADP + L-Homoserine <=> NADPH + H+ + L-Aspartate4-semialdehyde  (cytosol)
   Genes: AAT16_RS06555
   KEGG R01775

5. ATP:(R)-glycerate 3-phosphotransferase (rxn01102_c0), EC 2.7.1.31
   ATP + Glycerate <=> ADP + H+ + 3-Phosphoglycerate  (cytosol)
   Genes: AAT16_RS11855 and AAT16_RS04770 and AAT16_RS13090
   KEGG R01514

6. 3-Phospho-D-glycerate:NAD+ 2-oxidoreductase (rxn01101_c0), EC 1.1.1.95
   NAD + 3-Phosphoglycerate <=> NADH + H+ + 3-Phosphonooxypyruvate  (cytosol)
   Genes: AAT16_RS01140 and AAT16_RS09820
   KEGG R01513

7. Sarcosine:oxygen oxidoreductase (demethylating) (rxn00433_c0), EC 1.5.3.1
   H2O + O2 + Sarcosine => H2O2 + Glycine + Formaldehyde  (cytosol)
   Genes: AAT16_RS12615 and AAT16_RS12620
   KEGG R00610

8. 5,10-Methylenetetrahydrofolate:glycine hydroxymethyltransferase (rxn00692_c0), EC 2.1.2.1
   H2O + Glycine + 5-10-Methylenetetrahydrofolate <=> L-Serine + Tetrahydrofolate  (cytosol)
   Genes: AAT16_RS11710
   KEGG R00945

9. L-serine ammonia-lyase (rxn00165_c0), EC 4.2.1.13, 4.3.1.17, 4.3.1.19
   L-Serine => NH3 + Pyruvate  (cytosol)
   Genes: AAT16_RS05655 and AAT16_RS05650
   KEGG R00220

10. L-serine hydro-lyase [adding 1-C-(indol-3-yl)glycerol 3-phosphate; L-tryptophan and glyceraldehyde-3-phosphate-forming] (rxn01964_c0), EC 4.2.1.20
   L-Serine + Indoleglycerol phosphate => H2O + L-Tryptophan + Glyceraldehyde3-phosphate  (cytosol)
   Genes: AAT16_RS03235 and AAT16_RS03240
   KEGG R02722

11. S-aminomethyldihydrolipoylprotein:(6S)-tetrahydrofolate aminomethyltransferase (ammonia-forming) (rxn06600_c0), EC 2.1.2.10
   Tetrahydrofolate + S-Aminomethyldihydrolipoylprotein => NH3 + 5-10-Methylenetetrahydrofolate + Dihydrolipolprotein  (cytosol)
   Genes: AAT16_RS07100 and AAT16_RS02835
   KEGG R04125

12. dihydrolipoylprotein:NAD+ oxidoreductase (rxn06493_c0), EC 1.8.1.4
   NAD + Dihydrolipolprotein <=> NADH + H+ + Lipoylprotein  (cytosol)
   Genes: AAT16_RS02835 or (AAT16_RS07110 and AAT16_RS07105 and AAT16_RS02835)
   KEGG R03815

13. glycine:lipoylprotein oxidoreductase (decarboxylating and acceptor-aminomethylating) (rxn06377_c0), EC 1.4.4.2
   Glycine + H+ + Lipoylprotein => CO2 + S-Aminomethyldihydrolipoylprotein  (cytosol)
   Genes: AAT16_RS07110 or AAT16_RS07105
   KEGG R03425

14. Acetyl-CoA:glycine C-acetyltransferase (rxn00274_c0), EC 2.3.1.29
   Acetyl-CoA + Glycine <=> CoA + L-2-Amino-acetoacetate  (cytosol)
   Genes: AAT16_RS13285
   KEGG R00371

15. L-Threonine:NAD+ oxidoreductase (rxn01068_c0), EC 1.1.1.103
   NAD + L-Threonine <=> NADH + H+ + L-2-Amino-acetoacetate  (cytosol)
   Genes: AAT16_RS13280
   KEGG R01465

16. D-Glycerate:NADP+ 2-oxidoreductase (rxn01013_c0), EC 1.1.1.79, 1.1.1.81
   NADP + Glycerate <=> NADPH + H+ + Hydroxypyruvate  (cytosol)
   Genes: AAT16_RS03090
   KEGG R01392

17. D-Glycerate:NAD+ 2-oxidoreductase (rxn01011_c0), EC 1.1.1.26, 1.1.1.29, 1.1.1.81
   NAD + Glycerate <=> NADH + H+ + Hydroxypyruvate  (cytosol)
   Genes: AAT16_RS03090
   KEGG R01388

18. ATP:L-homoserine O-phosphotransferase (rxn01300_c0), EC 2.7.1.39
   ATP + L-Homoserine <=> ADP + H+ + O-Phospho-L-homoserine  (cytosol)
   Genes: AAT16_RS06565
   KEGG R01771

19. O-phospho-L-homoserine phosphate-lyase (adding water;L-threonine-forming) (rxn01069_c0), EC 4.2.3.1, 4.2.99.2
   H2O + O-Phospho-L-homoserine => Phosphate + L-Threonine  (cytosol)
   Genes: AAT16_RS03005 and AAT16_RS12315 and AAT16_RS06560
   KEGG R01466

20. L-threonine ammonia-lyase (2-oxobutanoate-forming) (rxn00737_c0), EC 4.3.1.19
   L-Threonine => NH3 + 2-Oxobutyrate  (cytosol)
   Genes: AAT16_RS01655 or AAT16_RS05220
   KEGG R00996

21. Trimethylaminoacetate:L-homosysteine S-methyltransferase (rxn02028_c0), EC 2.1.1.5
   Homocysteine + BET => L-Methionine + Dimethylglycine  (cytosol)
   Genes: AAT16_RS06150
   KEGG R02821

22. O-phospho-L-serine phosphohydrolase (rxn00420_c0), EC 3.1.3.3
   H2O + phosphoserine => Phosphate + L-Serine  (cytosol)
   Genes: AAT16_RS00850 and AAT16_RS01135
   KEGG R00582

23. D-serine ammonia-lyase (rxn00166_c0), EC 4.3.1.18
   D-Serine => NH3 + Pyruvate  (cytosol)
   Genes: AAT16_RS02990
   KEGG R00221

Genes: AAT16_RS05655, AAT16_RS05650, AAT16_RS02835, AAT16_RS07110, AAT16_RS07105, AAT16_RS07770, AAT16_RS06550, AAT16_RS11855, AAT16_RS04770, AAT16_RS13090, AAT16_RS11710, AAT16_RS12615, AAT16_RS12620, AAT16_RS06555, AAT16_RS07765, AAT16_RS01655, AAT16_RS05220, AAT16_RS03090, AAT16_RS06565, AAT16_RS06150, AAT16_RS00850, AAT16_RS01135, AAT16_RS03005, AAT16_RS12315, AAT16_RS06560, AAT16_RS01140, AAT16_RS09820, AAT16_RS07100, AAT16_RS13280, AAT16_RS02990, AAT16_RS03235, AAT16_RS03240, AAT16_RS13285